A KEGG organism pathway
Organism: Streptomyces malaysiensis subsp. malaysiensis DSM 4137 (Prokaryotes > Bacteria > Actinomycetota > Streptomyces)
Projected from a reference pathway through KEGG orthologs, so not all of it need apply to this organism.

[Reactions]
L-Glutamate => gamma-L-Glutamyl-L-cysteine. ATP + L-Glutamate + L-Cysteine <=> ADP + Orthophosphate + gamma-L-Glutamyl-L-cysteine (R00894, EC 6.3.2.2). Catalysed by glutamate---cysteine ligase: SMALA_7433.
5-Oxoproline => L-Glutamate. ATP + 5-Oxoproline + 2 H2O <=> ADP + Orthophosphate + L-Glutamate (R00251, EC 3.5.2.9). Catalysed by 5-oxoprolinase (ATP-hydrolysing): SMALA_0705; 5-oxoprolinase (ATP-hydrolysing) subunit A: SMALA_0700, SMALA_7924; 5-oxoprolinase (ATP-hydrolysing) subunit B: SMALA_7925.
Glutathione => Glutathione disulfide. Hydrogen peroxide + 2 Glutathione <=> Glutathione disulfide + 2 H2O (R00274, EC 1.11.1.9). Catalysed by glutathione peroxidase: SMALA_7039.
Glutathione => Cys-Gly + L-Glutamate. Glutathione + H2O <=> Cys-Gly + L-Glutamate (R00494, EC 3.4.19.13). Catalysed by gamma-glutamyltranspeptidase / glutathione hydrolase: SMALA_4782, SMALA_6067.
Cys-Gly => Glycine + L-Cysteine. Cys-Gly + H2O <=> L-Cysteine + Glycine (R00899, EC 3.4.11.1, 3.4.11.2). Catalysed by leucyl aminopeptidase: SMALA_2102; aminopeptidase N: SMALA_2642, SMALA_2646, SMALA_1947.
Glutathione + L-Amino acid => (5-L-Glutamyl)-L-amino acid + Cys-Gly. Glutathione + L-Amino acid <=> Cys-Gly + (5-L-Glutamyl)-L-amino acid (R01262, EC 2.3.2.2). Catalysed by gamma-glutamyltranspeptidase / glutathione hydrolase: SMALA_4782, SMALA_6067.
R-S-Glutathione => R-S-Cysteinylglycine + L-Glutamate. R-S-Glutathione + H2O <=> R-S-Cysteinylglycine + L-Glutamate (R03916, EC 2.3.2.2). Catalysed by gamma-glutamyltranspeptidase / glutathione hydrolase: SMALA_4782, SMALA_6067.
R-S-Cysteinylglycine => S-Substituted L-cysteine + Glycine. R-S-Cysteinylglycine + H2O <=> S-Substituted L-cysteine + Glycine (R04951, EC 3.4.11.1, 3.4.11.2). Catalysed by leucyl aminopeptidase: SMALA_2102; aminopeptidase N: SMALA_2642, SMALA_2646, SMALA_1947.
NADP+ => NADPH. Isocitrate + NADP+ <=> 2-Oxoglutarate + CO2 + NADPH + H+ (R00267, EC 1.1.1.42). Catalysed by isocitrate dehydrogenase: SMALA_8462, SMALA_6408.
NADP+ => NADPH. 6-Phospho-D-gluconate + NADP+ <=> D-Ribulose 5-phosphate + CO2 + NADPH + H+ (R01528, EC 1.1.1.44). Catalysed by 6-phosphogluconate dehydrogenase: SMALA_6259, SMALA_3901, SMALA_7309.
NADP+ => NADPH. beta-D-Glucose 6-phosphate + NADP+ <=> D-Glucono-1,5-lactone 6-phosphate + NADPH + H+ (R02736, EC 1.1.1.363, 1.1.1.49). Catalysed by glucose-6-phosphate 1-dehydrogenase: SMALA_1880, SMALA_6260.
Putrescine => Spermidine. S-Adenosylmethioninamine + Putrescine <=> 5'-Methylthioadenosine + Spermidine (R01920, EC 2.5.1.16). Catalysed by spermidine synthase: SMALA_4096.
Cadaverine => Aminopropylcadaverine. S-Adenosylmethioninamine + Cadaverine <=> 5'-Methylthioadenosine + Aminopropylcadaverine (R08359, EC 2.5.1.16). Catalysed by spermidine synthase: SMALA_4096.

This pathway is Glutathione metabolism - Streptomyces malaysiensis subsp. malaysiensis DSM 4137.
KEGG pathway smal00480
Class: Metabolism > Metabolism of other amino acids
